Fatty acid oxidation in Staphylococcus aureus KT Y21
Subsystem of AGORA2 Staphylococcus aureus KT Y21, a genome-scale metabolic model of Staphylococcus aureus KT Y21, version 2.01. It holds 9 reactions and 8 genes.

- Acetyl-CoA + Butanoyl-CoA <-> 3-Oxohexanoyl-CoA + CoA in the cytosol. acetyl-CoA C-acyltransferase (butanoyl-CoA) (r) (EC 2.3.1.16), encoded by (C428_RS09790 or C428_RS08655 or C428_RS08055) or (C428_RS09790 or C428_RS08055).
- Acetyl-CoA + Hexanoyl-CoA (n-C6:0CoA) <-> 3-Oxooctanoyl-CoA + CoA in the cytosol. acetyl-CoA C-acyltransferase (hexanoyl-CoA) (r) (EC 2.3.1.16), encoded by C428_RS08655 or C428_RS09790 or C428_RS08055.
- Acetyl-CoA + Octanoyl-CoA (n-C8:0CoA) <-> 3-Oxodecanoyl-CoA + CoA in the cytosol. acetyl-CoA C-acyltransferase (octanoyl-CoA) (r) (EC 2.3.1.16), encoded by C428_RS09790 or C428_RS08055 or C428_RS08655.
- Acetyl-CoA + Decanoyl-CoA (n-C10:0CoA) <-> 3-Oxododecanoyl-CoA + CoA in the cytosol. acetyl-CoA C-acyltransferase (decanoyl-CoA) (r) (EC 2.3.1.16), encoded by C428_RS08055 or C428_RS09790 or C428_RS08655.
- Acetyl-CoA + Dodecanoyl-CoA (n-C12:0CoA) <-> 3-Oxotetradecanoyl-CoA + CoA in the cytosol. acetyl-CoA C-acyltransferase (dodecanoyl-CoA) (r) (EC 2.3.1.16), encoded by C428_RS09790 or C428_RS08055 or C428_RS08655.
- Acetyl-CoA + Tetradecanoyl-CoA (n-C14:0CoA) <-> 3-oxopalmitoyl-CoA(4-) + CoA in the cytosol. acetyl-CoA C-acyltransferase (tetradecanoyl-CoA) (r) (EC 2.3.1.16), encoded by C428_RS09790 or C428_RS08655 or C428_RS08055.
- Acetyl-CoA + ATP + Bicarbonate -> ADP + H+ + Malonyl-CoA + phosphate in the cytosol. Acetyl Coenzyme A Carboxylase (EC 6.4.1.2), encoded by C428_RS06640 or C428_RS06635.
- acyl carrier protein + Malonyl-CoA <-> CoA + Malonyl-[acyl-carrier protein] in the cytosol. Malonyl Coenzyme A-Acp Transacylase (EC 2.3.1.85), encoded by C428_RS10245.
- acyl carrier protein + Acetyl-CoA <-> Acetyl-ACP + CoA in the cytosol. Acetyl Coenzyme A Acp Transacylase (EC 2.3.1.38), encoded by C428_RS14300 and C428_RS14305.